2702.437 (emmamglass/bacterialvaginosis_interactions), a genome-scale metabolic model of Gardnerella vaginalis: subsystems with one or two reactions
The model file names no subsystems; reactions are grouped by the subsystem or pathway that their identifiers have in BiGG, VMH, KEGG or MetaCyc, so a group may be only a fragment of its pathway.
Gene identifiers with a prefix, such as gvg:HMPREF0421_20841, appear to be sequence matches in KEGG and can belong to other species.

- cis-3-Chloro-2-propene-1-ol + NAD <=> cis-3-Chloroallyl aldehyde + NADH + H+ in the cytosol. cis-3-Chloro-2-propene-1-ol:NAD+ oxidoreductase (EC 1.1.1.1), encoded by gvg:HMPREF0421_20841 or gvg:HMPREF0421_21285.
- Ethyne + H2O + ATP + H+ + Reducedferredoxin <=> Ethylene + ADP + Phosphate + Oxidizedferredoxin in the cytosol. Reduced Ferredoxin:Acetylene Oxidoreductase (Atp-Hydrolysing) (EC 1.18.6.1), encoded by cyp:PCC8801_1785.
Subsystem: Chloroalkane and chloroalkene degradation

- (2-Naphthyl)methanol + NAD <=> 2-Naphthaldehyde + NADH + H+ in the cytosol. Alcohol:Nad+ Oxidoreductase (EC 1.1.1.1), encoded by gvg:HMPREF0421_20841 or gvg:HMPREF0421_21285.
- 1-Naphthalenemethanol + NAD <=> 1-Naphthaldehyde + NADH + H+ in the cytosol. 1-Hydroxymethylnaphthalene:Nad+ Oxidoreductase (EC 1.1.1.1), encoded by gvg:HMPREF0421_20841 or gvg:HMPREF0421_21285.
Subsystem: Naphthalene degradation

- 1-Alcohol + NAD <=> RCHO + NADH + H+ in the cytosol. primary_alcohol:NAD+ oxidoreductase (EC 1.1.1.1, 1.1.1.71), encoded by gvg:HMPREF0421_20841 or gvg:HMPREF0421_21285.
- 2 Acetyl-CoA <=> Acetoacetyl-CoA + CoA in the cytosol. Acetyl-Coa C-Acyltransferase, Putative / 3-Ketoacyl-Coa Thiolase, Putative (EC 2.3.1.9), encoded by gvh:HMPREF9231_0432.
Subsystem: Fatty Acid Degradation

- Retinol + NAD <=> Retinal + NADH + H+ in the cytosol. Retinol Dehydrogenase (EC 1.1.1.1, 1.1.1.105), encoded by gvg:HMPREF0421_20841.
Subsystem: Retinol metabolism

- R-S-Cysteinylglycine + H2O <=> Glycine + R-S-Alanine in the cytosol. Cytosol Aminopeptidase (EC 3.4.11.1, 3.4.11.2, 3.4.11.23), encoded by gvg:HMPREF0421_21190.
- Cys-Gly + H2O <=> L-Cysteine + Glycine in the cytosol. L-cysteinylglycine dipeptidase (EC 3.4.11.1, 3.4.11.2, 3.4.11.23), encoded by gvg:HMPREF0421_21190.
Subsystem: Glutathione metabolism

- L-Alanine <=> D-Alanine in the cytosol. ALAR (EC 5.1.1.1), encoded by coa:DR71_1499 or ain:Acin_1813 or rrs:RoseRS_2559 or gvg:HMPREF0421_20911.
- ATP + 2 D-Alanine => ADP + Phosphate + H+ + Ala-Ala in the cytosol. ALAALAr (EC 6.3.2.4), encoded by gvh:HMPREF9231_1243.
Subsystem: D-Alanine metabolism

- 3-Ketolactose + H2O <=> beta-D-Glucose + 3-Keto-beta-D-galactose in the cytosol. 3-Ketolactose Hydrolase (EC 3.2.1.23), encoded by lrs:PX52LOC_03356.
Subsystem: lactose degradation II

- L-Ascorbate + Protein N-pros-phosphohistidine <=> L-Ascorbate 6-phosphate + Protein histidine in the cytosol. rxn07486 (EC 2.7.1.69), encoded by gvg:HMPREF0421_20893.
Subsystem: Ascorbate and aldarate metabolism

- Glu-tRNA(Gln) + H2O + ATP + L-Glutamine <=> Gln-tRNA(Gln) + ADP + Phosphate + L-Glutamate + H+ in the cytosol. Glu-Trna(Gln):L-Glutamine Amido-Ligase(Adp-Forming) (EC 6.3.5.7), encoded by gvg:HMPREF0421_20064 or nac:AQV86_03005 or gvg:HMPREF0421_20065 or gvh:HMPREF9231_1345.
- Asn-tRNA(Asn) + ADP + Phosphate + L-Glutamate + 2 H+ <=> Asp-tRNA(Asn) + H2O + ATP + L-Glutamine in the cytosol. Asp-tRNA(Asn):L-glutamine amido-ligase (ADP-forming) (EC 6.3.5.6), encoded by gvg:HMPREF0421_20064 or nac:AQV86_03005 or gvg:HMPREF0421_20065 or gvh:HMPREF9231_1345.
Subsystem: Aminoacyl-tRNA biosynthesis

- Molybdopterin + ATP <=> 5'-O-{[({[(5aR,8R,9aR)-2-amino-4-oxo-6-sulfanyl-7-sulfido-3,5,5a,8,9a,10-hexahydro-4H-pyrano[3,2-g]pteridin-8-yl]methoxy}phosphinato)oxy]phosphinato}adenosine + PPi in the cytosol. ATP:molybdopterin adenylyltransferase (EC 2.7.7.75), encoded by bbay:A4V04_07180.
- Molybdate + 5'-O-{[({[(5aR,8R,9aR)-2-amino-4-oxo-6-sulfanyl-7-sulfido-3,5,5a,8,9a,10-hexahydro-4H-pyrano[3,2-g]pteridin-8-yl]methoxy}phosphinato)oxy]phosphinato}adenosine + H+ <=> Mo-molybdopterin + H2O + AMP in the cytosol. Adenylyl-Molybdopterin:Molybdate Molybdate Transferase (Amp-Forming) (EC 2.10.1.1), encoded by aai:AARI_04680 or iva:Isova_2221.
Subsystem: molybdenum cofactor biosynthesis

- NADPH + FMN + H+ <=> FMNH2 + NADP in the cytosol. FMN reductase (EC 1.5.1.-, 1.5.1.29, 1.5.1.38), encoded by gvh:HMPREF9231_0112.
Subsystem: Butirosin and neomycin biosynthesis

- 2-Dehydro-3-deoxy-D-xylonate <=> Pyruvate + Glycolaldehyde in the cytosol. 2-Dehydro-3-Deoxy-D-Pentonate Glycolaldehyde-Lyase (Pyruvate-Forming) (EC 4.1.2.28), encoded by est:DN752_12410 or gvh:HMPREF9231_0874.
- UTP + Glucose-1-phosphate <=> PPi + UDP-glucose in the cytosol. GALU (EC 2.7.7.9), encoded by gvh:HMPREF9231_0746.
Subsystem: Pentose and glucuronate interconversions

- NH3 + Toxopyrimidine => (4-amino-2-methylpyrimidin-5-yl)methanaminium + H2O + H+ in the cytosol. 4-amino-5-aminomethyl-2-methylpyrimidine aminohydrolase (EC 3.5.99.2), encoded by gvh:HMPREF9231_0569.
Subsystem: base-degraded thiamine salvage

- Butyryl-CoA + Acetyl-CoA <=> 3-Oxohexanoyl-CoA + CoA in the cytosol. Acetyl-Coa C-Acyltransferase, Putative / 3-Ketoacyl-Coa Thiolase, Putative (EC 2.3.1.16, 2.3.1.9), encoded by gvh:HMPREF9231_0432.
Subsystem: Fatty acid elongation

- GM2 + H2O <=> N-Acetyl-beta-D-galactosamine + GM3 in the cytosol. N-Acetyl-D-galactosaminyl-(N-acetylneuraminyl)-D-galactosyl-D- glucosylceramide N-acetylhexosaminohydrolase (EC 3.2.1.52), encoded by gdj:Gdia_1396 or vig:BKP57_05100.
Subsystem: Glycosphingolipid biosynthesis - ganglio series

- H2O + (R)-Prunasin <=> Mandelonitrile + ALPHA-D-GLUCOSE in the cytosol. (R)-Prunasin beta-D-glucohydrolase (EC 3.2.1.118), encoded by noa:BKM31_32915.
- (R)-Prunasin + ALPHA-D-GLUCOSE <=> (R)-Amygdalin + H2O in the cytosol. amygdalin beta-glucosidase (EC 3.2.1.117), encoded by noa:BKM31_32915.
Subsystem: Cyanoamino acid metabolism

- beta-D-Glucosyl-2-coumarinate + H2O <=> 2-Coumarinate + beta-D-Glucose in the cytosol. Beta-D-Glucosyl-2-Coumarinate Glucohydrolase (EC 3.2.1.21), encoded by noa:BKM31_32915.
Subsystem: Phenylpropanoid biosynthesis

- Serotonin + Acetyl-CoA => N-Acetylserotonin + CoA + H+ in the cytosol. Acetyl-CoA:aralkylamine N-acetyltransferase (EC 2.3.1.87), encoded by sff:FOB90_08355.
- Indole-3-acetamide + H2O => Indoleacetate + NH3 in the cytosol. Indole Acetamide Hydrolase (EC 3.5.1.4), encoded by lagg:B0E33_10030 or vei:Veis_0353.
Subsystem: Tryptophan metabolism

- BIOT + ATP => Biotinyl-5-AMP + PPi in the cytosol. Biotin:CoA ligase (AMP-forming) (EC 6.2.1.11, 6.3.4.10, 6.3.4.11), encoded by dga:DEGR_01000 or gvg:HMPREF0421_20364.
- Apo-[carboxylase] + Biotinyl-5-AMP <=> Holo-[carboxylase] + AMP + 2 H+ in the cytosol. Biotinyl-5'-AMP:apo-[carboxylase] ligase (AMP-forming) (EC 6.3.4.10, 6.3.4.11, 6.3.4.15), encoded by dga:DEGR_01000 or gvg:HMPREF0421_20364.
Subsystem: Biotin metabolism

- Acrylamide + H2O => Acrylate + NH3 in the cytosol. Acrylamidase (EC 3.5.1.4), encoded by lagg:B0E33_10030 or vei:Veis_0353.
Subsystem: Styrene degradation

- Aminofructose 6-phosphate + ribose-5-phosphate <=> Iminoerythrose 4-phosphate + Sedoheptulose7-phosphate in the cytosol. 1-deoxy-1-imino-D-erythrose 4-phosphate synthase (EC 2.2.1.1), encoded by gvh:HMPREF9231_0780 or apv:Apar_0129.
Subsystem: Biosynthesis of ansamycins

- Inositol 1-phosphate + H2O => L-Inositol + Phosphate in the cytosol. 1D-myo-Inositol 1-phosphate phosphohydrolase (EC 3.1.3.25), encoded by gvg:HMPREF0421_20796.
- Inositol 4-phosphate + H2O => Phosphate + L-Inositol in the cytosol. 1D-myo-Inositol 4-phosphate phosphohydrolase (EC 3.1.3.25), encoded by gvg:HMPREF0421_20796.
Subsystem: Inositol phosphate metabolism

- UDP-N-acetylglucosamine + Undecaprenylphosphate <=> Undecaprenyl diphospho N-acetyl-glucosamine + UMP in the cytosol. Udp-N-Acetyl-D-Glucosamine:Undecaprenyl-Phosphate N-Acetyl-D-Glucosamine Phosphotransferase (EC 2.7.8.33), encoded by gvg:HMPREF0421_20944.
Subsystem: enterobacterial common antigen biosynthesis

- (4S,7R)-4-Isopropenyl-7-methyl-2-oxo-oxepanone + H2O => (3S)-6-Hydroxy-3-isopropenyl-heptanoate + H+ in the cytosol. 4-isopropenyl-7-methyloxepan-2-one lactonohydrolase (EC 3.1.1.83), encoded by lmoi:VV02_08280.
Subsystem: Limonene and pinene degradation

- 2-Oxepanone + H2O => 6-Hydroxyhexanoate + H+ in the cytosol. epsilon-Caprolactone lactonohydrolase (EC 3.1.1.-, 3.1.1.17), encoded by lmoi:VV02_08280.
Subsystem: Caprolactam degradation

- O-Acetyl-L-serine + Selenide <=> Selenocysteine + Acetate in the cytosol. O3-Acetyl-L-serine acetate-lyase (adding hydrogen sulfide) (EC 2.5.1.47), encoded by gvh:HMPREF9231_0553 or pfla:Pflav_073950.
Subsystem: superpathway of seleno-compound metabolism

- Butanal + NAD + CoA <=> NADH + H+ + Butyryl-CoA in the cytosol. butanal dehydrogenase (EC 1.2.1.10, 1.2.1.57, 1.2.1.87), encoded by gvg:HMPREF0421_21285.
- 4-Oxobutanoate + NADH + H+ <=> 4-Hydroxybutanoate + NAD in the cytosol. 4-Hydroxybutanoate:NAD+ oxidoreductase (EC 1.1.1.61, 1.2.1.16), encoded by gva:HMPREF0424_0561.
Subsystem: Butanoate metabolism

- CO2 + 3 H+ + Reducedferredoxin <=> CO + H2O + Oxidizedferredoxin in the cytosol. carbon-monoxide,water:ferredoxin oxidoreductase (EC 1.2.7.4), encoded by cthm:CFE_0172.
- Glycerone-phosphate + Glyceraldehyde3-phosphate <=> D-fructose-1,6-bisphosphate in the cytosol. Fructose-Bisphosphate Aldolase, Putative (EC 4.1.2.13), encoded by gvh:HMPREF9231_1338.
Subsystem: Methane metabolism

- L-Glutamine + Chorismate <=> 2-amino-2-deoxyisochorismic acid + L-Glutamate in the cytosol. (2S)-2-Amino-4-Deoxychorismate:L-Glutamate Aminotransferase (EC 2.6.1.86), encoded by mste:MSTE_00260.
Subsystem: phenazine-1-carboxylate biosynthesis

- Alkanesulfonate + O2 + FMNH2 <=> H2O + FMN + Sulfite + RCHO in the cytosol. alkanesulfonate, reduced-FMN:oxygen oxidoreductase (EC 1.14.14.5), encoded by pam:PANA_1376.
Subsystem: Sulfur metabolism

- H+ + H2CO3 <=> H2O + CO2 in the cytosol. Carbonic acid hydro-lyase (EC 4.2.1.1), encoded by gvg:HMPREF0421_20156.
Subsystem: cyanate degradation

- H2O + Acetyl-CoA + Acetoacetyl-CoA => CoA + H+ + HMG-CoA in the cytosol. Hydroxymethylglutaryl Coa Synthase, Mitochondrial (EC 2.3.3.10, 4.1.3.5), encoded by gvg:HMPREF0421_21109.
Subsystem: Synthesis and degradation of ketone bodies

- Chloroacetic acid + H2O <=> H+ + Cl- + Glycolate in the cytosol. Chloroacetic acid halidohydrolase (EC 3.8.1.2, 3.8.1.3), encoded by gvg:HMPREF0421_20683.
Subsystem: Chlorocyclohexane and chlorobenzene degradation

- H2O + H+ + 5-Methylthioadenosine <=> 5'-Deoxy-5'-methylthioinosine + NH3 in the cytosol. S-Methyl-5'-Thioadenosine Amidohydrolase (EC 3.5.4.31), encoded by ddl:Desdi_2652.
Subsystem: S-methyl-5'-thioadenosine degradation III

- Estrone 3-sulfate + H2O => Estrone + Sulfate + H+ in the cytosol. Estrone 3-sulfate sulfohydrolase (EC 3.1.6.1, 3.1.6.2), encoded by vir:X953_15095.
Subsystem: Steroid hormone biosynthesis

- imidazole acetol-phosphate + L-Glutamate <=> L-histidinol-phosphate + 2-Oxoglutarate in the cytosol. 5-Amino-2-oxopentanoate:2-oxoglutarate aminotransferase (EC 2.6.1.9), encoded by gvh:HMPREF9231_0222.
Subsystem: Histidine metabolism

- 6 Oxidized-ferredoxins + 3 H2O + H2S <=> 6 Reduced-ferredoxins + 6 H+ + Sulfite in the cytosol. SULFITE-REDUCTASE-FERREDOXIN-RXN (EC 1.8.7.1), no gene assigned.
Subsystem: assimilatory sulfate reduction II

- Pyruvate + Hypotaurine <=> 2-sulfinoacetaldehyde + L-Alanine in the cytosol. rxn42436_c (EC 2.6.1.77), no gene assigned.
- 2-sulfinoacetaldehyde + H2O <=> Acetaldehyde + Sulfite in the cytosol. rxn44232_c, no gene assigned.
Subsystem: hypotaurine degradation

- NADH-P-OR-NOP + 2 Farnesyldiphosphate <=> Supraene + NAD(P)+ + 2 PPi + H+ in the cytosol. squalene synthase (EC 2.5.1.21), no gene assigned.
Subsystem: superpathway of ergosterol biosynthesis I

- L-2,4-Diaminobutyrate + 2 N5-formyl-N5-hydroxy-L-ornithine + 11 ATP + L-Glutamate + L-Lysine + L-Arginine + 2 L-Serine + L-Tyrosine + 2 L-Threonine <=> ferribactin + H2O + 11 PPi + 11 AMP + 22 H+ in the cytosol. rxn42091_c, no gene assigned.
- 2 N5-formyl-N5-hydroxy-L-ornithine + L-Glutamate + L-Lysine + L-Arginine + 2 L-Serine + L-Tyrosine + 2 L-Threonine + L-2,4-Diaminobutyrate <=> ferribactin + 12 H2O in the cytosol. RXN-11126, no gene assigned.
Subsystem: pyoverdine I biosynthesis

- (2S)-2,3-bis{[(3R,7R,11R)-3,7,11,15-tetramethylhexadecyl]oxy}propyl phosphate + 16 Oxidized-ferredoxins <=> 2,3-Bis-O-(geranylgeranyl)glycerol 1-phosphate + 16 H+ + 16 Reduced-ferredoxins in the cytosol. rxn45744_c, no gene assigned.
- 8 NAD(P)+ + (2S)-2,3-bis{[(3R,7R,11R)-3,7,11,15-tetramethylhexadecyl]oxy}propyl phosphate <=> 8 H+ + 2,3-Bis-O-(geranylgeranyl)glycerol 1-phosphate + 8 NADH-P-OR-NOP in the cytosol. rxn46348_c (EC 1.3.1.101), no gene assigned.
Subsystem: archaetidylserine and archaetidylethanolamine biosynthesis

- 3 FADH2 + 4,4'-Diaponeurosporene => Dehydrosqualene + 3 FAD in the cytosol. 4,4'-Diapophytoene:Fad Oxidoreductase (EC 1.3.8.o), no gene assigned.
- Dehydrosqualene => 4,4'-Diaponeurosporene + 6 H+ in the cytosol. 4,4'-Diapophytoene:Fad Oxidoreductase (EC 1.3.8.2), no gene assigned.
Subsystem: Carotenoid biosynthesis

- 3 H+ + H2S + L-Aspartate4-semialdehyde + 2 Reduced-ferredoxins <=> H2O + Homocysteine + 2 Oxidized-ferredoxins in the cytosol. rxn41427_c (EC 2.8.1.m), no gene assigned.
Subsystem: L-methionine biosynthesis IV (archaea)

- Glycerol-3-phosphate + strcoa <=> 1-octadecanoyl-sn-glycerol 3-phosphate + CoA in the cytosol. Acyl-Coa:Sn-Glycerol-3-Phosphate 1-O-Acyltransferase (EC 2.3.1.15), no gene assigned.
Subsystem: superpathway of phospholipid biosynthesis I (bacteria)

- O2 + 3 H+ + Anthranilate + NADH-P-OR-NOP <=> CO2 + NH3 + Catechol + NAD(P)+ in the cytosol. Anthranilate Hydroxylase (EC 1.14.12.1), no gene assigned.
Subsystem: indole-3-acetate degradation

- 3 H2O + Cellotetraose <=> 4 D-Glucose in the cytosol. rxn46555_c, no gene assigned.
Subsystem: cellulose degradation I (cellulosome)

- UDP-N-acetyl-D-mannosamine + Undecaprenyl diphospho N-acetyl-glucosamine <=> N-Acetyl-beta-D-mannosaminyl-1,4-N-acetyl-D- glucosaminyldiphosphoundecaprenol + UDP in the cytosol. Udp-N-Acetyl-D-Mannosamine:N-Acetyl-Beta-D-Glucosaminyldiphosphoundecaprenol Beta-1,4-N-Acetylmannosaminyltransferase (EC 2.4.1.187), no gene assigned.
Subsystem: poly(ribitol phosphate) wall teichoic acid biosynthesis I (B. subtilis)

- NAD + 2 H2 + 2 Oxidized-ferredoxins <=> NADH + 3 H+ + 2 Reduced-ferredoxins in the cytosol. bifurcating [FeFe] hydrogenase (EC 1.12.1.4), no gene assigned.
Subsystem: hydrogen production I

- D-Glucose [extracellular] + H+ [extracellular] <=> D-Glucose [cytosol] + H+ [cytosol]. D-glucose transport in via proton symport, no gene assigned.
Subsystem: 1,3-propanediol biosynthesis (engineered)

- 2 Fe2+ [extracellular] <=> 2 Fe2+ [cytosol]. RXN-9458.ce, no gene assigned.
Subsystem: iron reduction and absorption